N10-formyl-tetrahydrofolate biosynthesis in an organism or community that the file does not name
Subsystem of filtered-Reactions.tbl (DriesClose/Validation-PaRMMoSaHN), a genome-scale metabolic model of an organism or community that the file does not name. It holds 12 reactions and 4 genes.

1. 5,10-methylenetetrahydrofolate:NADP+ oxidoreductase (rxn00907_c0), EC 1.5.1.5
   NADP + 5-10-Methylenetetrahydrofolate <=> NADPH + 5-10-Methenyltetrahydrofolate  (cytosol)
   Genes: MAHDIM_05015

2. 5,10-Methenyltetrahydrofolate 5-hydrolase(decyclizing) (rxn01211_c0), EC 3.5.4.9
   H2O + 5-10-Methenyltetrahydrofolate <=> H+ + 10-Formyltetrahydrofolate  (cytosol)
   Genes: MAHDIM_05015

3. 5,10-Methylenetetrahydrofolate:dUMP C-methyltransferase (rxn01520_c0), EC 2.1.1.45
   5-10-Methylenetetrahydrofolate + dUMP => Dihydrofolate + dTMP  (cytosol)
   Genes: MAHDIM_08370

4. TMDSf (rxn11007_c0), EC 2.1.1.45
   5-10-Methylenetetrahydrofolate + dUMP + FMNH2 <=> H+ + FMN + Tetrahydrofolate + dTMP  (cytosol)
   Genes: MAHDIM_08370

5. 5,6,7,8-Tetrahydrofolate:NAD+ oxidoreductase (rxn00684_c0), EC 1.5.1.3, 1.5.1.4
   NAD + Tetrahydrofolate <=> H+ + NADH + Dihydrofolate  (cytosol)
   Genes: MAHDIM_06550

6. 5,6,7,8-Tetrahydrofolate:NADP+ oxidoreductase (rxn00686_c0), EC 1.5.1.3, 1.5.1.4
   NADP + Tetrahydrofolate <=> H+ + NADPH + Dihydrofolate  (cytosol)
   Genes: MAHDIM_06550

7. Dihydrofolate:NAD+ oxidoreductase (rxn01601_c0), EC 1.5.1.3, 1.5.1.4
   NAD + Dihydrofolate <=> H+ + NADH + Folate  (cytosol)
   Genes: MAHDIM_06550

8. Dihydrofolate:NADP+ oxidoreductase (rxn01602_c0), EC 1.5.1.3, 1.5.1.4
   H+ + NADPH + Folate => NADP + Dihydrofolate  (cytosol)
   Genes: MAHDIM_06550

9. 5,6,7,8-tetrahydrofolate:NADP+ oxidoreductase (rxn12649_c0), EC 1.5.1.3, 1.5.1.4
   2 H+ + 2 NADPH + Folate => 2 NADP + Tetrahydrofolate  (cytosol)
   Genes: MAHDIM_06550

10. 5,10-Methylenetetrahydrofolate:glycine hydroxymethyltransferase (rxn00692_c0), EC 2.1.2.1
   H2O + Glycine + 5-10-Methylenetetrahydrofolate <=> L-Serine + Tetrahydrofolate  (cytosol)
   Genes: MAHDIM_03505

11. 5,10-methylenetetrahydromethanopterin:glycine hydroxymethyltransferase (rxn15964_c0), EC 2.1.2.1
   L-Serine + H4MPT => H2O + Glycine + 5,10-Methylenetetrahydromethanopterin  (cytosol)
   Genes: MAHDIM_03505 Closed in the default model.

12. 5,6,7,8-Tetrahydrofolate:NAD+ oxidoreductase (rxn14120_c0), EC 1.5.1.3, 1.5.1.4
   2 H+ + 2 NADH + Folate => 2 NAD + Tetrahydrofolate  (cytosol)
   Genes: MAHDIM_06550

Genes: MAHDIM_06550, MAHDIM_03505, MAHDIM_05015, MAHDIM_08370